Metabolic pathways - Lutra lutra (Eurasian river otter) (part 14 of 15)
KEGG pathway llv01100
Organism: Lutra lutra (Eurasian river otter) (Eukaryotes > Animals > Mammals > Carnivora)
Derived from the reference map by orthology, which does not show that the pathway is active here.

Further reactions
- Protein N6-methyl-L-lysine <=> Protein N6,N6-dimethyl-L-lysine. S-Adenosyl-L-methionine + Protein N6-methyl-L-lysine <=> S-Adenosyl-L-homocysteine + Protein N6,N6-dimethyl-L-lysine (R04866, EC 2.1.1.354, 2.1.1.355, 2.1.1.356, 2.1.1.357, 2.1.1.359, 2.1.1.360, 2.1.1.362, 2.1.1.370, 2.1.1.371, 2.1.1.60). Catalysed by [histone H3]-lysine4 N-trimethyltransferase ASH1L: ASH1L; [histone H3]-lysine4 N-trimethyltransferase MLL1: KMT2A; [histone H3]-lysine4 N-trimethyltransferase MLL2: KMT2D; [histone H3]-lysine4 N-trimethyltransferase MLL3: KMT2C; [histone H3]-lysine4 N-trimethyltransferase MLL5: KMT2E; [histone H3]-lysine9 N-trimethyltransferase SUV39H: SUV39H1, SUV39H2; [histone H3]-lysine9 N-trimethyltransferase EHMT: EHMT1, EHMT2; [histone H3]-lysine4 N-trimethyltransferase SETD1: SETD1B, SETD1A; [histone H3]-lysine36 N-trimethyltransferase: SETD2; [histone H3]-lysine36 N-dimethyltransferase NSD2: NSD2; [histone H3]-lysine4 N-dimethyltransferase / [histone H3]-lysine27 N-dimethyltransferase: NSD3; [histone H3]-lysine4/36 N-trimethyltransferase SMYD: SMYD3, SMYD2, SMYD1; [histone H3]-lysine79 N-trimethyltransferase: DOT1L; [histone H4]-N-methyl-L-lysine20 N-methyltransferase: KMT5B (125078124), KMT5C (125089130); [histone H3]-lysine27 N-trimethyltransferase EZH2: EZH2; [histone H3]-lysine9 N-trimethyltransferase PRDM2: PRDM2; [histone H3]-lysine36 N-dimethyltransferase SETMAR: 125109410; [histone H3]-lysine4 N-trimethyltransferase MLL4: KMT2B; [histone H3]-lysine36 N-dimethyltransferase NSD1: NSD1; [histone H3]-lysine27 N-trimethyltransferase EZH1: EZH1; [histone H3]-lysine9 N-trimethyltransferase SETDB2: SETDB2; calmodulin-lysine N-methyltransferase: CAMKMT; [histone H3]-lysine4 N-trimethyltransferase PRDM7/9: PRDM7.
- Protein N6,N6-dimethyl-L-lysine <=> Protein N6,N6,N6-trimethyl-L-lysine. S-Adenosyl-L-methionine + Protein N6,N6-dimethyl-L-lysine <=> S-Adenosyl-L-homocysteine + Protein N6,N6,N6-trimethyl-L-lysine (R04867, EC 2.1.1.354, 2.1.1.355, 2.1.1.356, 2.1.1.359, 2.1.1.360, 2.1.1.366, 2.1.1.60). Catalysed by [histone H3]-lysine4 N-trimethyltransferase ASH1L: ASH1L; [histone H3]-lysine4 N-trimethyltransferase MLL1: KMT2A; [histone H3]-lysine4 N-trimethyltransferase MLL2: KMT2D; [histone H3]-lysine4 N-trimethyltransferase MLL3: KMT2C; [histone H3]-lysine4 N-trimethyltransferase MLL5: KMT2E; [histone H3]-lysine9 N-trimethyltransferase SUV39H: SUV39H1, SUV39H2; [histone H3]-lysine9 N-trimethyltransferase EHMT: EHMT1, EHMT2; [histone H3]-N6,N6-dimethyl-lysine9 N-methyltransferase: SETDB1 (125097118); [histone H3]-lysine4 N-trimethyltransferase SETD1: SETD1B, SETD1A; [histone H3]-lysine36 N-trimethyltransferase: SETD2; [histone H3]-lysine36 N-dimethyltransferase NSD2: NSD2; [histone H3]-lysine4 N-dimethyltransferase / [histone H3]-lysine27 N-dimethyltransferase: NSD3; [histone H3]-lysine4/36 N-trimethyltransferase SMYD: SMYD3, SMYD2, SMYD1; [histone H3]-lysine79 N-trimethyltransferase: DOT1L; [histone H3]-lysine27 N-trimethyltransferase EZH2: EZH2; [histone H3]-lysine9 N-trimethyltransferase PRDM2: PRDM2; [histone H3]-lysine4 N-trimethyltransferase MLL4: KMT2B; [histone H3]-lysine36 N-dimethyltransferase NSD1: NSD1; [histone H3]-lysine27 N-trimethyltransferase EZH1: EZH1; [histone H3]-lysine9 N-trimethyltransferase SETDB2: SETDB2; calmodulin-lysine N-methyltransferase: CAMKMT; [histone H3]-lysine4 N-trimethyltransferase PRDM7/9: PRDM7.
- Glutaminyl-tRNA <=> L-Glutamyl-tRNA(Gln). Glutaminyl-tRNA + L-Glutamate + Orthophosphate + ADP <=> L-Glutamyl-tRNA(Gln) + L-Glutamine + ATP + H2O (R03905, EC 6.3.5.7). Catalysed by aspartyl-tRNA(Asn)/glutamyl-tRNA(Gln) amidotransferase subunit A: QRSL1 (125103063); aspartyl-tRNA(Asn)/glutamyl-tRNA(Gln) amidotransferase subunit B: GATB (125093042); aspartyl-tRNA(Asn)/glutamyl-tRNA(Gln) amidotransferase subunit C: GATC (125081661).
- Chondroitin <=> Dermatan (R04104, EC 5.1.3.19). Catalysed by chondroitin-glucuronate 5-epimerase: DSEL (125082271), DSE (125102210).
- 3-Hydroxyisovaleryl-CoA <=> 3-Methylcrotonyl-CoA. 3-Hydroxyisovaleryl-CoA <=> 3-Methylcrotonyl-CoA + H2O (R04137, EC 4.2.1.17). Catalysed by enoyl-CoA hydratase: ECHS1; enoyl-CoA hydratase / 3-hydroxyacyl-CoA dehydrogenase / 3,2-trans-enoyl-CoA isomerase: EHHADH; enoyl-CoA hydratase / long-chain 3-hydroxyacyl-CoA dehydrogenase: HADHA.
- 2-Acyl-1-alkyl-sn-glycero-3-phosphate <=> 1-Alkyl-2-acylglycerol. 2-Acyl-1-alkyl-sn-glycero-3-phosphate + H2O <=> 1-Alkyl-2-acylglycerol + Orthophosphate (R04162, EC 3.1.3.4). Catalysed by phospholipid phosphatase: PLPP2, PLPP3, PLPP1.
- Globoside <=> alpha-D-Galactosyl-(1->4)-beta-D-galactosyl-(1->4)-beta-D-glucosyl-(1<->1)-ceramide. alpha-D-Galactosyl-(1->4)-beta-D-galactosyl-(1->4)-beta-D-glucosyl-(1<->1)-ceramide + N-Acetyl-D-galactosamine <=> Globoside + H2O (R04184, EC 3.2.1.52). Catalysed by hexosaminidase: HEXB, HEXA.
- alpha-D-Galactosyl-(1->4)-beta-D-galactosyl-(1->4)-beta-D-glucosyl-(1<->1)-ceramide <=> Lactosylceramide. alpha-D-Galactosyl-(1->4)-beta-D-galactosyl-(1->4)-beta-D-glucosyl-(1<->1)-ceramide + H2O <=> D-Galactose + Lactosylceramide (R03618, EC 3.2.1.22). Catalysed by alpha-galactosidase: GLA.
- (2S,3S)-3-Hydroxy-2-methylbutanoyl-CoA <=> 2-Methylacetoacetyl-CoA. (2S,3S)-3-Hydroxy-2-methylbutanoyl-CoA + NAD+ <=> 2-Methylacetoacetyl-CoA + NADH + H+ (R04203, EC 1.1.1.178, 1.1.1.35). Catalysed by 3-hydroxyacyl-CoA dehydrogenase: HADH; enoyl-CoA hydratase / 3-hydroxyacyl-CoA dehydrogenase / 3,2-trans-enoyl-CoA isomerase: EHHADH; 3-hydroxyacyl-CoA dehydrogenase / 3-hydroxy-2-methylbutyryl-CoA dehydrogenase: HSD17B10 (125092362).
- (2S,3S)-3-Hydroxy-2-methylbutanoyl-CoA <=> 2-Methylbut-2-enoyl-CoA. (2S,3S)-3-Hydroxy-2-methylbutanoyl-CoA <=> 2-Methylbut-2-enoyl-CoA + H2O (R04204, EC 4.2.1.17). Catalysed by enoyl-CoA hydratase: ECHS1; enoyl-CoA hydratase / 3-hydroxyacyl-CoA dehydrogenase / 3,2-trans-enoyl-CoA isomerase: EHHADH; enoyl-CoA hydratase / long-chain 3-hydroxyacyl-CoA dehydrogenase: HADHA.
- 2-Methylbut-2-enoyl-CoA <=> (S)-2-Methylbutanoyl-CoA. (S)-2-Methylbutanoyl-CoA + Acceptor <=> 2-Methylbut-2-enoyl-CoA + Reduced acceptor (R03172, EC 1.3.8.1, 1.3.8.5, 1.3.8.7). Catalysed by butyryl-CoA dehydrogenase: ACADS; acyl-CoA dehydrogenase: ACADM, 125105476; short-chain 2-methylacyl-CoA dehydrogenase: ACADSB.
- 2-Aminoethylphosphonate <=> CMP-2-aminoethylphosphonate. CTP + 2-Aminoethylphosphonate <=> Diphosphate + CMP-2-aminoethylphosphonate (R04247, EC 2.7.7.14). Catalysed by ethanolamine-phosphate cytidylyltransferase: PCYT2.
- CMP-2-aminoethylphosphonate <=> Diacylglyceryl-2-aminoethylphosphonate. CMP-2-aminoethylphosphonate + 1,2-Diacyl-sn-glycerol <=> CMP + Diacylglyceryl-2-aminoethylphosphonate (R04920, EC 2.7.8.1). Catalysed by ethanolaminephosphotransferase: SELENOI; choline/ethanolamine phosphotransferase: CEPT1.
- trans-3-Hydroxy-L-proline <=> 1-Pyrroline-2-carboxylate. trans-3-Hydroxy-L-proline <=> 1-Pyrroline-2-carboxylate + H2O (R04374, EC 4.2.1.77). Catalysed by trans-L-3-hydroxyproline dehydratase: L3HYPDH (125103979).
- 1-(1-Alkenyl)-sn-glycero-3-phosphoethanolamine <=> O-1-Alk-1-enyl-2-acyl-sn-glycero-3-phosphoethanolamine. Acyl-CoA + 1-(1-Alkenyl)-sn-glycero-3-phosphoethanolamine <=> CoA + O-1-Alk-1-enyl-2-acyl-sn-glycero-3-phosphoethanolamine (R04413, EC 2.3.1.121). Catalysed by lysophospholipid acyltransferase: LPCAT4.
- O-1-Alk-1-enyl-2-acyl-sn-glycero-3-phosphoethanolamine <=> 1-Alkyl-2-acylglycerophosphoethanolamine. 1-Alkyl-2-acylglycerophosphoethanolamine + 2 Ferrocytochrome b5 + Oxygen + 2 H+ <=> O-1-Alk-1-enyl-2-acyl-sn-glycero-3-phosphoethanolamine + 2 Ferricytochrome b5 + 2 H2O (R04571, EC 1.14.19.77). Catalysed by plasmanylethanolamine desaturase: PEDS1 (125109639).
- O-1-Alk-1-enyl-2-acyl-sn-glycero-3-phosphoethanolamine <=> 1-Alkenyl-2-acylglycerol. O-1-Alk-1-enyl-2-acyl-sn-glycero-3-phosphoethanolamine + CMP <=> 1-Alkenyl-2-acylglycerol + CDP-ethanolamine (R07384, EC 2.7.8.1). Catalysed by ethanolaminephosphotransferase: SELENOI; choline/ethanolamine phosphotransferase: CEPT1.
- O-1-Alk-1-enyl-2-acyl-sn-glycero-3-phosphoethanolamine <=> 2-Acyl-1-(1-alkenyl)-sn-glycero-3-phosphate. O-1-Alk-1-enyl-2-acyl-sn-glycero-3-phosphoethanolamine + H2O <=> 2-Acyl-1-(1-alkenyl)-sn-glycero-3-phosphate + Ethanolamine (R07385, EC 3.1.4.4). Catalysed by phospholipase D1/2: PLD2, PLD1; phospholipase D3/4: PLD3, PLD4.
- Phosphatidylinositol-3,4,5-trisphosphate <=> 1-Phosphatidyl-D-myo-inositol 4,5-bisphosphate. Phosphatidylinositol-3,4,5-trisphosphate + H2O <=> 1-Phosphatidyl-D-myo-inositol 4,5-bisphosphate + Orthophosphate (R04513, EC 3.1.3.67). Catalysed by phosphatidylinositol-3,4,5-trisphosphate 3-phosphatase and dual-specificity protein phosphatase PTEN: PTEN.
- Phosphatidylinositol-3,4,5-trisphosphate <=> 1-Phosphatidyl-D-myo-inositol 4,5-bisphosphate. ATP + 1-Phosphatidyl-D-myo-inositol 4,5-bisphosphate <=> ADP + Phosphatidylinositol-3,4,5-trisphosphate (R04545, EC 2.7.1.153). Catalysed by phosphatidylinositol-4,5-bisphosphate 3-kinase catalytic subunit alpha/beta/delta: PIK3CD (125096824), PIK3CA (125100627), PIK3CB (125103868); phosphatidylinositol-4,5-bisphosphate 3-kinase catalytic subunit gamma: PIK3CG (125080755).
- D-Galactosyl-N-acetyl-D-galactosaminyl-(N-acetylneuraminyl)-D-galactosyl-D-glucosylceramide <=> N-Acetyl-D-galactosaminyl-(N-acetylneuraminyl)-D-galactosyl-D-glucosylceramide. D-Galactosyl-N-acetyl-D-galactosaminyl-(N-acetylneuraminyl)-D-galactosyl-D-glucosylceramide + H2O <=> N-Acetyl-D-galactosaminyl-(N-acetylneuraminyl)-D-galactosyl-D-glucosylceramide + D-Galactose (R04633, EC 3.2.1.23). Catalysed by beta-galactosidase: GLB1.
- N-Acetyl-D-galactosaminyl-(N-acetylneuraminyl)-D-galactosyl-D-glucosylceramide <=> GM3. N-Acetyl-D-galactosaminyl-(N-acetylneuraminyl)-D-galactosyl-D-glucosylceramide + H2O <=> GM3 + N-Acetyl-D-galactosamine (R04586, EC 3.2.1.52). Catalysed by hexosaminidase: HEXB, HEXA.
- GM3 <=> Lactosylceramide. Lactosylceramide + N-Acetylneuraminate <=> GM3 + H2O (R03491, EC 3.2.1.18). Catalysed by sialidase-1: NEU1; sialidase-2/3/4: NEU3, NEU2, NEU4.
- 17alpha,21-Dihydroxy-5beta-pregnane-3,11,20-trione <=> Cortisone. 17alpha,21-Dihydroxy-5beta-pregnane-3,11,20-trione + NADP+ <=> Cortisone + NADPH + H+ (R02893, EC 1.3.1.3). Catalysed by 3-oxo-5-beta-steroid 4-dehydrogenase: AKR1D1.
- Dihydrocortisol <=> Cortisol. Dihydrocortisol + NADP+ <=> Cortisol + NADPH + H+ (R02841, EC 1.3.1.3). Catalysed by 3-oxo-5-beta-steroid 4-dehydrogenase: AKR1D1.
- 21-Deoxycortisol <=> 11beta-Hydroxyprogesterone. 21-Deoxycortisol + [Oxidized NADPH---hemoprotein reductase] + H2O <=> 11beta-Hydroxyprogesterone + [Reduced NADPH---hemoprotein reductase] + Oxygen (R04852, EC 1.14.14.19). Catalysed by steroid 17alpha-monooxygenase / 17alpha-hydroxyprogesterone deacetylase: 125084794.
- 5-Hydroxyindoleacetaldehyde <=> 5-Hydroxyindoleacetate. 5-Hydroxyindoleacetaldehyde + NAD+ + H2O <=> 5-Hydroxyindoleacetate + H+ + NADH (R04903, EC 1.2.1.3). Catalysed by aldehyde dehydrogenase (NAD+): ALDH2, ALDH1B1, 125084045, ALDH3A2, 125088409, ALDH16A1; aldehyde dehydrogenase family 9 member A1: ALDH9A1; aldehyde dehydrogenase family 7 member A1: ALDH7A1.
- 5-Hydroxyindoleacetaldehyde <=> 5-Hydroxyindoleacetate. 5-Hydroxyindoleacetaldehyde + Oxygen + H2O <=> 5-Hydroxyindoleacetate + Hydrogen peroxide (R04904, EC 1.2.3.1). Catalysed by aldehyde oxidase: AOX1, 125095839, 125095960.
- 5-Hydroxykynurenamine <=> 4,6-Dihydroxyquinoline. 5-Hydroxykynurenamine + H2O + Oxygen <=> 4,6-Dihydroxyquinoline + Ammonia + Hydrogen peroxide + H2O (R04908, EC 1.4.3.4). Catalysed by monoamine oxidase: MAOA, MAOB.
- 5-Hydroxykynurenamine <=> 5-Hydroxykynurenine. 5-Hydroxykynurenamine + CO2 <=> 5-Hydroxykynurenine (R04909, EC 4.1.1.28). Catalysed by aromatic-L-amino-acid/L-tryptophan decarboxylase: DDC.
- Se-Methyl-L-selenocysteine <=> Methaneselenol. Se-Methyl-L-selenocysteine + H2O <=> Pyruvate + Ammonia + Methaneselenol (R09366, EC 4.4.1.1, 4.4.1.13). Catalysed by kynurenine---oxoglutarate transaminase / cysteine-S-conjugate beta-lyase / glutamine---phenylpyruvate transaminase: KYAT1, KYAT3; cystathionine gamma-lyase: CTH.
- L-Selenocystathionine <=> Selenohomocysteine. L-Selenocystathionine + H2O <=> Selenohomocysteine + Ammonia + Pyruvate (R04941, EC 4.4.1.13). Catalysed by kynurenine---oxoglutarate transaminase / cysteine-S-conjugate beta-lyase / glutamine---phenylpyruvate transaminase: KYAT1, KYAT3.
- Selenohomocysteine <=> L-Selenomethionine. Selenohomocysteine + 5-Methyltetrahydropteroyltri-L-glutamate <=> L-Selenomethionine + Tetrahydropteroyltri-L-glutamate (R09365, EC 2.1.1.13). Catalysed by 5-methyltetrahydrofolate--homocysteine methyltransferase: MTR.
- L-Selenomethionine <=> Methaneselenol. L-Selenomethionine + H2O <=> Methaneselenol + Ammonia + 2-Oxobutanoate (R04770, EC 4.4.1.1). Catalysed by cystathionine gamma-lyase: CTH.
- L-Selenomethionine <=> Selenomethionyl-tRNA(Met). ATP + L-Selenomethionine + tRNA(Met) <=> AMP + Diphosphate + Selenomethionyl-tRNA(Met) (R04773, EC 6.1.1.10). Catalysed by methionyl-tRNA synthetase: MARS2 (125094973), MARS1 (125106095).
- D-Urobilinogen <=> Bilirubin beta-diglucuronide. Bilirubin beta-diglucuronide + 2 H2O + 3 Reduced acceptor <=> D-Urobilinogen + 2 D-Glucuronate + 3 Acceptor (R04979, EC 3.2.1.31). Catalysed by beta-glucuronidase: GUSB.
- GA1 <=> GA2. GA1 + H2O <=> GA2 + D-Galactose (R05112, EC 3.2.1.23). Catalysed by beta-galactosidase: GLB1.
- GA2 <=> Lactosylceramide. GA2 + H2O <=> Lactosylceramide + N-Acetyl-D-galactosamine (R03492, EC 3.2.1.52). Catalysed by hexosaminidase: HEXB, HEXA.
- trans-3-Chloroacrylic acid <=> trans-3-Chloroallyl aldehyde. trans-3-Chloroallyl aldehyde + H2O <=> trans-3-Chloroacrylic acid + 2 H+ (R05237, EC 1.2.1.3). Catalysed by aldehyde dehydrogenase (NAD+): ALDH2, ALDH1B1, 125084045, ALDH3A2, 125088409, ALDH16A1.
- trans-3-Chloroallyl aldehyde <=> trans-3-Chloro-2-propene-1-ol. trans-3-Chloro-2-propene-1-ol + NAD+ <=> trans-3-Chloroallyl aldehyde + NADH + H+ (R05233, EC 1.1.1.1). Catalysed by S-(hydroxymethyl)glutathione dehydrogenase / alcohol dehydrogenase: 125093200, 125105545.
- cis-3-Chloroacrylic acid <=> cis-3-Chloroallyl aldehyde. cis-3-Chloroallyl aldehyde + H2O <=> cis-3-Chloroacrylic acid + 2 H+ (R05238, EC 1.2.1.3). Catalysed by aldehyde dehydrogenase (NAD+): ALDH2, ALDH1B1, 125084045, ALDH3A2, 125088409, ALDH16A1.
- cis-3-Chloroallyl aldehyde <=> cis-3-Chloro-2-propene-1-ol. cis-3-Chloro-2-propene-1-ol + NAD+ <=> cis-3-Chloroallyl aldehyde + NADH + H+ (R05234, EC 1.1.1.1). Catalysed by S-(hydroxymethyl)glutathione dehydrogenase / alcohol dehydrogenase: 125093200, 125105545.
- Chloroacetic acid <=> Chloroacetaldehyde. Chloroacetaldehyde + NAD+ + H2O <=> Chloroacetic acid + NADH + H+ (R05286, EC 1.2.1.3). Catalysed by aldehyde dehydrogenase (NAD+): ALDH2, ALDH1B1, 125084045, ALDH3A2, 125088409, ALDH16A1.
- cis-2-Chloro-4-carboxymethylenebut-2-en-1,4-olide <=> 2-Chloromaleylacetate. cis-2-Chloro-4-carboxymethylenebut-2-en-1,4-olide + H2O <=> 2-Chloromaleylacetate (R05511, EC 3.1.1.45). Catalysed by carboxymethylenebutenolidase: CMBL.
- Reduced riboflavin <=> Riboflavin. Reduced riboflavin + NADP+ <=> Riboflavin + NADPH + H+ (R05707, EC 1.5.1.30). Catalysed by biliverdin reductase / flavin reductase: BLVRB, 125098045.
- 1-Phosphatidyl-1D-myo-inositol 3,5-bisphosphate <=> 1-Phosphatidyl-1D-myo-inositol 3-phosphate. ATP + 1-Phosphatidyl-1D-myo-inositol 3-phosphate <=> ADP + 1-Phosphatidyl-1D-myo-inositol 3,5-bisphosphate (R05802, EC 2.7.1.150). Catalysed by 1-phosphatidylinositol-3-phosphate 5-kinase: PIKFYVE (125095043).
- Sialyl-Tn antigen <=> Tn antigen. CMP-N-acetylneuraminate + Tn antigen <=> CMP + Sialyl-Tn antigen (R05911, EC 2.4.3.3). Catalysed by alpha-N-acetylgalactosaminide alpha-2,6-sialyltransferase (sialyltransferase 7A): ST6GALNAC1.
- GT1aalpha <=> GD1a. CMP-N-acetylneuraminate + GD1a <=> CMP + GT1aalpha (R05945). Catalysed by N-acetylgalactosaminide alpha-2,6-sialyltransferase (sialyltransferase 7F): ST6GALNAC6 (125083541).
- GQ1balpha <=> GT1b. CMP-N-acetylneuraminate + GT1b <=> CMP + GQ1balpha (R05951). Catalysed by N-acetylgalactosaminide alpha-2,6-sialyltransferase (sialyltransferase 7F): ST6GALNAC6.
- GD1a <=> GM1b. CMP-N-acetylneuraminate + GM1b <=> CMP + GD1a (R05959, EC 2.4.3.7). Catalysed by N-acetylgalactosaminide alpha-2,6-sialyltransferase (sialyltransferase 7C): ST6GALNAC3; N-acetylgalactosaminide alpha-2,6-sialyltransferase (sialyltransferase 7D): ST6GALNAC4; N-acetylgalactosaminide alpha-2,6-sialyltransferase (sialyltransferase 7E): ST6GALNAC5 (125098514); N-acetylgalactosaminide alpha-2,6-sialyltransferase (sialyltransferase 7F): ST6GALNAC6.
- Forssman antigen <=> Globoside. UDP-N-acetyl-D-galactosamine + Globoside <=> UDP + Forssman antigen (R05965, EC 2.4.1.88). Catalysed by globoside alpha-N-acetylgalactosaminyltransferase: GBGT1.
- Forssman antigen <=> Globoside. H2O + Forssman antigen <=> N-Acetyl-D-galactosamine + Globoside (R05966, EC 3.2.1.49). Catalysed by alpha-N-acetylgalactosaminidase: NAGA (125106372).
- Globo-H <=> Galactosylgloboside. GDP-L-fucose + Galactosylgloboside <=> GDP + Globo-H (R05968, EC 2.4.1.69). Catalysed by galactoside 2-L-fucosyltransferase 1/2: 125088646, FUT1, FUT2.
- Sialyl-3-paragloboside <=> IV3NeuAc,III3Fuc-nLc4Cer. GDP-L-fucose + Sialyl-3-paragloboside <=> GDP + IV3NeuAc,III3Fuc-nLc4Cer (R06075, EC 2.4.1.-). Catalysed by galactoside alpha-1,3-fucosyltransferase 4: FUT4; galactoside alpha-1,3-fucosyltransferase 7: FUT7 (125083764).
- Type IA glycolipid <=> IV2Fuc-Lc4Cer. UDP-N-acetyl-D-galactosamine + IV2Fuc-Lc4Cer <=> UDP + Type IA glycolipid (R06167, EC 2.4.1.40). Catalysed by histo-blood group ABO system transferase: 125082917, 125106295.
- L-Allothreonine <=> Glycine. L-Allothreonine <=> Glycine + Acetaldehyde (R06171, EC 4.1.2.48). Catalysed by threonine aldolase: 125086885.
- Type II A antigen <=> IV2Fuc-nLc4Cer. UDP-N-acetyl-D-galactosamine + IV2Fuc-nLc4Cer <=> UDP + Type II A antigen (R06187, EC 2.4.1.40). Catalysed by histo-blood group ABO system transferase: 125082917, 125106295.
- Gal-TypeIIA glycolipid <=> Type IIIH glycolipid. GDP-L-fucose + Gal-TypeIIA glycolipid <=> GDP + Type IIIH glycolipid (R06031, EC 2.4.1.69). Catalysed by galactoside 2-L-fucosyltransferase 1/2: 125088646, FUT1, FUT2.
- Type IIIH glycolipid <=> Type IIIA glycolipid. UDP-N-acetyl-D-galactosamine + Type IIIH glycolipid <=> UDP + Type IIIA glycolipid (R06197, EC 2.4.1.40). Catalysed by histo-blood group ABO system transferase: 125082917, 125106295.
- 20-HETE <=> Arachidonate. Arachidonate + [Reduced NADPH---hemoprotein reductase] + Oxygen <=> 20-HETE + [Oxidized NADPH---hemoprotein reductase] + H2O (R07041, EC 1.14.14.80). Catalysed by long-chain fatty acid omega-monooxygenase: 125093261; long-chain fatty acid omega-monooxygenase: 125097015, 125097017; phylloquinone omega-hydroxylase / docosahexaenoic acid omega-hydroxylase / leukotriene-B4 20-monooxygenase: 125083145.
- 11H-14,15-EETA <=> 15(S)-HPETE. 15(S)-HPETE <=> 11H-14,15-EETA (R07043, EC 1.14.14.1). Catalysed by cytochrome P450 family 2 subfamily C: 125085077, 125085209; cytochrome P450 family 2 subfamily J: 125097704.
- 15(S)-HPETE <=> Arachidonate. Arachidonate + Oxygen <=> 15(S)-HPETE (R01593, EC 1.13.11.33). Catalysed by arachidonate 15-lipoxygenase: ALOX15; arachidonate 15-lipoxygenase (second type) / 8-lipoxygenase (S-type): ALOX15B.
- 15(S)-HPETE <=> (15S)-15-Hydroxy-5,8,11-cis-13-trans-eicosatetraenoate. 2 Glutathione + 15(S)-HPETE <=> Glutathione disulfide + (15S)-15-Hydroxy-5,8,11-cis-13-trans-eicosatetraenoate + H2O (R07035, EC 1.11.1.12). Catalysed by phospholipid-hydroperoxide glutathione peroxidase: GPX4.
- 15(S)-HPETE <=> 15H-11,12-EETA (R07042, EC 1.14.14.1). Catalysed by cytochrome P450 family 2 subfamily C: 125085077, 125085209; cytochrome P450 family 2 subfamily J: 125097704.
- 15H-11,12-EETA <=> 11,12,15-THETA. 15H-11,12-EETA + H2O <=> 11,12,15-THETA (R07044, EC 1.14.14.1). Catalysed by cytochrome P450 family 2 subfamily J: 125097704.
- 11H-14,15-EETA <=> 11,14,15-THETA. 11H-14,15-EETA + H2O <=> 11,14,15-THETA (R07045, EC 1.14.14.1). Catalysed by cytochrome P450 family 2 subfamily J: 125097704.
- 19(S)-HETE <=> Arachidonate. Arachidonate + [Reduced NADPH---hemoprotein reductase] + Oxygen <=> 19(S)-HETE + [Oxidized NADPH---hemoprotein reductase] + H2O (R07046, EC 1.14.14.1, 1.14.14.80, 1.14.14.-). Catalysed by cytochrome P450 family 2 subfamily E1: 125085126; cytochrome P450 family 2 subfamily J: 125097704; long-chain fatty acid omega-monooxygenase: 125093261; long-chain fatty acid omega-monooxygenase: 125097015, 125097017.
- 9(10)-EpOME <=> Linoleate. Linoleate + Oxygen + NADPH + H+ <=> 9(10)-EpOME + NADP+ + H2O (R07055, EC 1.14.14.1, 1.14.14.-). Catalysed by cytochrome P450 family 1 subfamily A2: 125105139; cytochrome P450 family 2 subfamily C: 125085077, 125085209; cytochrome P450 family 2 subfamily E1: 125085126; cytochrome P450 family 2 subfamily J: 125097704; cytochrome P450 family 3 subfamily A: 125090641, 125090643, 125090644.
- 12(13)-EpOME <=> Linoleate. Linoleate + Oxygen + NADPH + H+ <=> 12(13)-EpOME + NADP+ + H2O (R07056, EC 1.14.14.1, 1.14.14.-). Catalysed by cytochrome P450 family 1 subfamily A2: 125105139; cytochrome P450 family 2 subfamily C: 125085077, 125085209; cytochrome P450 family 2 subfamily E1: 125085126; cytochrome P450 family 2 subfamily J: 125097704; cytochrome P450 family 3 subfamily A: 125090641, 125090643, 125090644.
- 1-(1-Alkenyl)-sn-glycero-3-phosphoethanolamine <=> O-1-Alk-1-enyl-2-acyl-sn-glycero-3-phosphoethanolamine. O-1-Alk-1-enyl-2-acyl-sn-glycero-3-phosphoethanolamine + H2O <=> 1-(1-Alkenyl)-sn-glycero-3-phosphoethanolamine + Carboxylate (R07379, EC 3.1.1.4). Catalysed by secretory phospholipase A2: PLA2G1B, PLA2G3, PLA2G12B, 125085750, 125090868, 125098516, PLA2G2F, PLA2G2C, PLA2G2D, 125099214; phospholipase B1, membrane-associated: PLB1; cytosolic phospholipase A2: PLA2G4A, 125104288, PLA2G4D, PLA2G4E, PLA2G4F; calcium-independent phospholipase A2: PLA2G6; HRAS-like suppressor 3: 125078193.
- 1-(1-Alkenyl)-sn-glycero-3-phosphoethanolamine <=> 1-(1-Alkenyl)-sn-glycerol. 1-(1-Alkenyl)-sn-glycero-3-phosphoethanolamine + H2O <=> 1-(1-Alkenyl)-sn-glycerol + Ethanolamine phosphate (R07380, EC 3.1.4.-). Catalysed by ectonucleotide pyrophosphatase/phosphodiesterase family member 6: ENPP6 (125091196).
- 1-(1-Alkenyl)-sn-glycero-3-phosphoethanolamine <=> 1-(1-Alkenyl)-sn-glycero-3-phosphate. 1-(1-Alkenyl)-sn-glycero-3-phosphoethanolamine + H2O <=> 1-(1-Alkenyl)-sn-glycero-3-phosphate + Ethanolamine (R07388, EC 3.1.4.39). Catalysed by ectonucleotide pyrophosphatase/phosphodiesterase family member 2: ENPP2 (125097851); lysophospholipase D: GDPD1 (125087626), GDPD3 (125090204).
- (R)-Lipoate <=> Lipoyl-AMP. ATP + (R)-Lipoate <=> Diphosphate + Lipoyl-AMP (R07770, EC 6.3.1.20). Catalysed by medium-chain acyl-CoA ligase / lipoate-activating enzyme: ACSM1.
- 4-Fluoromuconolactone <=> 2-Maleylacetate. 4-Fluoromuconolactone + H2O <=> 2-Maleylacetate + Hydrofluoric acid (R08121, EC 3.1.1.45). Catalysed by carboxymethylenebutenolidase: CMBL.
- 9-cis-Retinol <=> 9-cis-Retinal. 9-cis-Retinol + NAD+ <=> 9-cis-Retinal + NADH + H+ (R08382, EC 1.1.1.315). Catalysed by 11-cis-retinol dehydrogenase / 3alpha-hydroxysteroid dehydrogenase: RDH5.
- 9-cis-Retinal <=> 9-cis-Retinoic acid. 9-cis-Retinal + Oxygen + H2O <=> 9-cis-Retinoic acid + Hydrogen peroxide (R08384, EC 1.2.3.1). Catalysed by aldehyde oxidase: AOX1, 125095839, 125095960.
- 9-cis-Retinal <=> 9-cis-Retinoic acid. 9-cis-Retinal + NAD+ + H2O <=> 9-cis-Retinoic acid + NADH + H+ (R08385, EC 1.2.1.36). Catalysed by retinal dehydrogenase: ALDH1A1, ALDH1A2, ALDH1A3.
- 9-cis-Retinol <=> 9-cis-Retinal. 9-cis-Retinol + NADP+ <=> 9-cis-Retinal + NADPH + H+ (R08383, EC 1.1.1.-). Catalysed by dehydrogenase/reductase SDR family member 4: 125104642; retinol dehydrogenase 11: RDH11; retinol dehydrogenase 12: RDH12.
- 5alpha-Pregnane-3,20-dione <=> Allopregnanolone. 5alpha-Pregnane-3,20-dione + NADPH + H+ <=> Allopregnanolone + NADP+ (R08957, EC 1.1.1.213). Catalysed by aldo-keto reductase family 1 member C3: 125107753.
- Allopregnanolone <=> 5alpha-Pregnane-3alpha,17alpha-diol-20-one. Allopregnanolone + [Reduced NADPH---hemoprotein reductase] + Oxygen <=> 5alpha-Pregnane-3alpha,17alpha-diol-20-one + [Oxidized NADPH---hemoprotein reductase] + H2O (R13213, EC 1.14.14.19). Catalysed by steroid 17alpha-monooxygenase / 17alpha-hydroxyprogesterone deacetylase: 125084794.
- 5alpha-Pregnan-20alpha-ol-3-one <=> 5alpha-Pregnane-3alpha,20alpha-diol. 5alpha-Pregnan-20alpha-ol-3-one + NADPH + H+ <=> 5alpha-Pregnane-3alpha,20alpha-diol + NADP+ (R08960, EC 1.1.1.213). Catalysed by aldo-keto reductase family 1 member C3: 125107753.
- N-Acetyl-D-galactosamine <=> N-Acetyl-alpha-D-galactosamine 1-phosphate. N-Acetyl-D-galactosamine + ATP <=> N-Acetyl-alpha-D-galactosamine 1-phosphate + ADP (R08967, EC 2.7.1.157). Catalysed by N-acetylgalactosamine kinase: GALK2 (125105386).
- Links Long-chain acyl-CoA and CoA. Long-chain acyl-CoA + H2O <=> Long-chain fatty acid + CoA (R09450, EC 3.1.2.2). Catalysed by acyl-coenzyme A thioesterase THEM4: THEM4 (125098334); acyl-coenzyme A thioesterase 7: 125083067, ACOT7; acyl-coenzyme A thioesterase THEM5: THEM5 (125098337); acyl-coenzyme A thioesterase MBLAC2: MBLAC2 (125100605).
- Prostaglandin F2alpha <=> Prostaglandin H2. Thioredoxin + Prostaglandin H2 <=> Thioredoxin disulfide + Prostaglandin F2alpha (R09506, EC 1.11.1.20). Catalysed by prostamide/prostaglandin F2alpha synthase: PRXL2B (125098949).
- FADH2 <=> FAD. FAD + NADPH + H+ <=> FADH2 + NADP+ (R09520, EC 1.5.1.30). Catalysed by biliverdin reductase / flavin reductase: BLVRB, 125098045.
- Phosphatidylinositol-3,4,5-trisphosphate <=> 1-Phosphatidyl-1D-myo-inositol 3,4-bisphosphate. Phosphatidylinositol-3,4,5-trisphosphate + H2O <=> 1-Phosphatidyl-1D-myo-inositol 3,4-bisphosphate + Orthophosphate (R09827, EC 3.1.3.36, 3.1.3.86). Catalysed by inositol polyphosphate 5-phosphatase INPP5B/F: OCRL, INPP5B; phosphatidylinositol-3,4,5-trisphosphate 5-phosphatase 1: INPP5D (125095226); phosphatidylinositol-3,4,5-trisphosphate 5-phosphatase 2: INPPL1 (125078936); inositol polyphosphate 5-phosphatase INPP5E: INPP5E; synaptojanin: SYNJ1, SYNJ2.
- Leukotriene C4 <=> Leukotriene D4. Leukotriene C4 + H2O <=> Leukotriene D4 + L-Glutamate (R09875, EC 3.4.19.14). Catalysed by gamma-glutamyltranspeptidase / glutathione hydrolase / leukotriene-C4 hydrolase: GGT5, GGT1.
- 2,3-Epoxymenaquinone <=> Menaquinol. 2,3-Epoxymenaquinone + Gla protein + H2O <=> Menaquinol + Gla protein precursor + CO2 + Oxygen (R09991, EC 4.1.1.90). Catalysed by vitamin K-dependent gamma-carboxylase: GGCX.
- 2,3-Epoxymenaquinone <=> Menaquinone. 2,3-Epoxymenaquinone + Dithiothreitol <=> Menaquinone + Oxidized dithiothreitol + H2O (R09992, EC 1.17.4.4). Catalysed by vitamin-K-epoxide reductase (warfarin-sensitive): VKORC1L1, VKORC1.
